Aflatoxin biosynthesis in Variovorax paradoxus (strain EPS)
Subsystem of Path2Models BMID000000141988, a genome-scale metabolic model of Variovorax paradoxus (strain EPS). It holds 1 reaction and 5 genes.
The model assigns no subsystems; reactions are grouped by the KEGG pathway of their KEGG reaction, so a group may be only a fragment of its pathway. Arrows are two-way because the pipeline did not curate directions.

- H(+) + malonyl-CoA(5-) + ADP + phosphate ⇌ acetyl-CoA(4-) + ATP + bicarbonate in the intracellular. Acetyl-CoA:carbon-dioxide ligase (ADP-forming) (EC 6.4.1.2), encoded by Varpa_1006 or Varpa_1007 or Varpa_1558 or Varpa_3503 or Varpa_0701.